Pathway: Steroid biosynthesis - Sphingopyxis sp. 113P3
KEGG pathway sphp00100
Organism: Sphingopyxis sp. 113P3 (Prokaryotes > Bacteria > Alphaproteobacteria > Sphingopyxis)
Derived from the reference map by orthology, which does not show that the pathway is active here.
Class: Metabolism > Lipid metabolism

Reactions
* Delta7-Avenasterol => 5-Dehydroavenasterol. Delta7-Avenasterol + 2 Ferrocytochrome b5 + Oxygen + 2 H+ <=> 5-Dehydroavenasterol + 2 Ferricytochrome b5 + 2 H2O (R07486, EC 1.14.19.20). Catalysed by Delta7-sterol 5-desaturase: LH20_01360.
* Episterol => 5-Dehydroepisterol. Episterol + 2 Ferrocytochrome b5 + Oxygen + 2 H+ <=> 5-Dehydroepisterol + 2 Ferricytochrome b5 + 2 H2O (R07491, EC 1.14.19.20). Catalysed by Delta7-sterol 5-desaturase: LH20_01360.
* Lathosterol => 7-Dehydrocholesterol. Lathosterol + 2 Ferrocytochrome b5 + Oxygen + 2 H+ <=> 7-Dehydrocholesterol + 2 Ferricytochrome b5 + 2 H2O (R07215, EC 1.14.19.20). Catalysed by Delta7-sterol 5-desaturase: LH20_01360.
* Episterol => 5,7,24(28)-Ergostatrienol. Episterol + 2 Ferrocytochrome b5 + Oxygen + 2 H+ <=> 5,7,24(28)-Ergostatrienol + 2 Ferricytochrome b5 + 2 H2O (R07505). Catalysed by Delta7-sterol 5-desaturase: LH20_01360.
* Cholesterol ester => Cholesterol. Cholesterol ester + H2O <=> Cholesterol + Fatty acid (R01462, EC 3.1.1.13). Catalysed by TAG lipase / steryl ester hydrolase / phospholipase A2 / LPA acyltransferase: LH20_13880.
